Path2Models BMID000000140596: Reactions with no subsystem (part 1 of 3)
Organism: Olsenella uli (strain ATCC 49627 / DSM 7084 / CIP 109912 / JCM 12494 / VPI D76D-27C)
394 reactions and 230 genes.

reaction | equation | compartment | EC | gene rule | PMID
Cystathionine L-homocysteine-lyase (deaminating) | H2O + cystathionine ⇌ homocysteine zwitterion + NH4(+) + pyruvate | intracellular | 4.4.1.8 | OLSU_RS04700 | -
MNXR24109_i | H2O + [tRNAArg2]-adenosine34 ⇌ NH4(+) + [tRNAArg2]-inosine34 | intracellular | 3.5.4.- | MetaCyc_GHMD_67_MONOMER | -
MNXR20390_i | a [glycine-cleavage complex H protein] N6-aminomethyldihydrolipoyl-L-lysine + (6S)-5,6,7,8-tetrahydrofolate ⇌ a [glycine-cleavage complex H protein] N6-dihydrolipoyl-L-lysine + NH4(+) + (6R)-5,10-methylenetetrahydrofolate | intracellular | 2.1.2.10 | MetaCyc_GHMD_962_MONOMER | -
MNXR23378_i | H(+) + NADH(2-) + a [glycine-cleavage complex H protein] N6-lipoyl-L-lysine ⇌ a [glycine-cleavage complex H protein] N6-dihydrolipoyl-L-lysine + NAD(+) | intracellular | 1.8.1.4 | - | -
pyruvate:NAD+ 2-oxidoreductase (CoA-acetylating) | CoA + pyruvate + NAD(+) ⇌ NADH(2-) + CO(2) + acetyl-CoA(4-) | intracellular | 1.2.1.-, 1.2.1.51, 1.2.4.1, 1.8.1.4, 2.3.1.12 | OLSU_RS00640 or pflB or cutC or OLSU_RS06015 | -
MNXR19372_i | CoA + a ribosomal protein-N-acetyl-L-alanine ⇌ acetyl-CoA(4-) + a ribosomal protein-L-alanine | intracellular | 2.3.1.128 | MetaCyc_GHMD_177_MONOMER | -
MNXR62457_i | H(+) + 2 CoA + CO(2) + salinosporamide A ⇌ chloroethylmalonyl-CoA + L-3-cyclohex-2'-enylalanine + acetyl-CoA(4-) | intracellular | - | MetaCyc_GHMD_518_MONOMER | -
MNXR21672_i | NADH(2-) + 4-chloro-crotonyl-CoA + CO(2) ⇌ chloroethylmalonyl-CoA + NAD(+) | intracellular | 1.1.1.- | - | -
RXN-13158.c | NAD(+) + (2R,3S)-3-isopropylmalate(2-) ⇌ NADH(2-) + CO(2) + 4-methyl-2-oxopentanoate | intracellular | 1.1.1.85 | leuB or MetaCyc_GHMD_1577_MONOMER | -
MNXR3069_i | D-threo-isocitrate(3-) + NADP(+) ⇌ CO(2) + 2-oxoglutarate + NADPH | intracellular | 1.1.1.42 | MetaCyc_GHMD_366_MONOMER | -
MNXR62712_i | H(+) + 2-oxoglutarate + an aminated amine donor ⇌ L-glutamate + a deaminated amine donor | intracellular | 2.6.1.- | - | -
MNXR62456_i | H(+) + an aminated amine donor + 3-[(1S)-cyclohex-3-en-1-yl)]-2-oxopropanoate ⇌ L-3-cyclohex-2'-enylalanine + a deaminated amine donor | intracellular | 2.6.1.- | - | -
MNXR62219_i | H(+) + an aminated amine donor + deamino α-keto demethylphosphinothricin ⇌ demethyl-phosphinothricin + a deaminated amine donor | intracellular | 2.6.1.- | - | -
MNXR37935_i | a 5,10-methylene-tetrahydrofolate + ATP + L-glutamate ⇌ a 5,10-methylene-tetrahydrofolate + ADP + phosphate | intracellular | 6.3.2.17 | MetaCyc_GHMD_814_MONOMER | -
MNXR37110_i | ATP + an N10-formyl-tetrahydrofolate + L-glutamate ⇌ ADP + an N10-formyl-tetrahydrofolate + phosphate | intracellular | 6.3.2.17 | MetaCyc_GHMD_814_MONOMER | -
MNXR22734_i | ADP + an N10-formyl-tetrahydrofolate + phosphate ⇌ a tetrahydrofolate-glutamate + ATP + formate | intracellular | 6.3.4.3 | MetaCyc_GHMD_811_MONOMER | -
Formyl-L-methionyl peptide amidohydrolase | H2O + formyl-L-methionyl peptide ⇌ H(+) + formate + methionyl peptide | intracellular | 3.5.1.88 | MetaCyc_GHMD_1098_MONOMER | -
GTP 7,8-8,9-dihydrolase | H2O + GTP ⇌ H(+) + formate + 7,8-dihydroneopterin 3'-triphosphate(4-) | intracellular | 3.5.4.16 | MetaCyc_GHMD_105_MONOMER | -
R09094 | H(+) + formate ⇌ CO(2) + H2 | intracellular | - | - | -
4-hydroxyphenylacetate carboxy-lyase | H(+) + 4-hydroxyphenylacetate ⇌ CO(2) + 4-methylphenol | intracellular | 4.1.1.83 | MetaCyc_GHMD_1055_MONOMER | -
MNXR57578_i | 2 H(+) + 2-iminoacetate + 5'-deoxyadenosine + L-methionine zwitterion + 4-methylphenol + an oxidized electron acceptor ⇌ S-adenosyl-L-methionine + AH2 + L-tyrosine zwitterion | intracellular | 4.1.99.19 | - | -
MNXR62455_i | AH2 + 3-(cyclohexa-1,3-dien-1-yl)-2-oxopropanoate ⇌ an oxidized electron acceptor + 3-[(1S)-cyclohex-3-en-1-yl)]-2-oxopropanoate | intracellular | - | - | -
MNXR62454_i | AH2 + prephenate ⇌ dehydroprephenate + an oxidized electron acceptor | intracellular | - | - | -
MNXR21674_i | H(+) + dehydroprephenate ⇌ CO(2) + H2O + 3-(cyclohexa-1,3-dien-1-yl)-2-oxopropanoate | intracellular | - | - | -
MNXR62453_i | CoA + oxidized ferredoxin + 5-chloro-4-hydroxy-2-oxopentanoate ⇌ 4-chloro-3-hydroxybutyryl-CoA + CO(2) + reduced ferredoxin | intracellular | 4.1.1.- | - | -
MNXR21671_i | 4-chloro-3-hydroxybutyryl-CoA ⇌ 4-chloro-crotonyl-CoA + H2O | intracellular | 4.2.1.- | - | -
MNXR61480_i | CO(2) + 2 reduced ferredoxin + succinyl-CoA ⇌ CoA + 2 oxidized ferredoxin + 2-oxoglutarate | intracellular | 1.2.7.3 | - | -
hydrogen:ferredoxin oxidoreductase | 2 H(+) + reduced ferredoxin ⇌ oxidized ferredoxin + H2 | intracellular | 1.12.7.2, 1.12.99.- | MetaCyc_GHMD_846_MONOMER or MetaCyc_GHMD_1410_MONOMER | -
MNXR63219_i | H(+) + a 2(R)-hydroperoxy fatty acid ⇌ CO(2) + H2O + fatty aldehyde | intracellular | - | - | -
MNXR24112_i | H(+) + pyruvate + a [pyruvate dehydrogenase E2 protein] N6-lipoyl-L-lysine ⇌ CO(2) + a [pyruvate dehydrogenase E2 protein] N6-S-acetyldihydrolipoyl-L-lysine | intracellular | 1.2.4.1 | - | -
MNXR62612_i | Thiamine diphosphate + a [pyruvate dehydrogenase E2 protein] N6-S-acetyldihydrolipoyl-L-lysine ⇌ a [pyruvate dehydrogenase E2 protein] N6-lipoyl-L-lysine + 2-Hydroxyethyl-ThPP | intracellular | - | - | -
MNXR24110_i | H(+) + NADH(2-) + a [pyruvate dehydrogenase E2 protein] N6-lipoyl-L-lysine ⇌ a [pyruvate dehydrogenase E2 protein] N6-dihydrolipoyl-L-lysine + NAD(+) | intracellular | 1.8.1.4 | - | -
MNXR24111_i | CoA + a [pyruvate dehydrogenase E2 protein] N6-S-acetyldihydrolipoyl-L-lysine ⇌ a [pyruvate dehydrogenase E2 protein] N6-dihydrolipoyl-L-lysine + acetyl-CoA(4-) | intracellular | 2.3.1.12 | - | -
MNXR61978_i | acetyl-CoA(4-) + MNXM94345_i ⇌ an acetylated histone + CoA | intracellular | 2.3.1.48 | MetaCyc_GHMD_1686_MONOMER | -
MNXR61850_i | acetoacetate + acetyl-CoA(4-) ⇌ acetate + acetoacetyl-CoA | intracellular | 2.8.3.- | - | -
MNXR63284_i | H(+) + NADPH + acetoacetyl-CoA ⇌ (R)-3-hydroxybutanoyl-CoA(4-) + NADP(+) | intracellular | 1.1.1.36 | MetaCyc_GHMD_1046_MONOMER | -
reduced-riboflavin:NADP+ oxidoreductase | 2 H(+) + riboflavin + NADPH ⇌ H(+) + reduced riboflavin + NADP(+) | intracellular | 1.5.1.30, 1.5.1.41 | MetaCyc_GHMD_1228_MONOMER | -
MNXR5632_i | H(+) + oxalatosuccinate(3-) + NADPH ⇌ D-threo-isocitrate(3-) + NADP(+) | intracellular | 1.1.1.-, 1.1.1.42 | MetaCyc_GHMD_366_MONOMER | -
MNXR3074_i | D-threo-isocitrate(3-) ⇌ succinate(2-) + glyoxylate | intracellular | 4.1.3.1 | - | -
MNXR62931_i | H(+) + 2-iminoacetate + H2O ⇌ NH4(+) + glyoxylate | intracellular | 1.4.3.19 | - | -
MNXR24226_i | H(+) + NH4(+) ⇌ NH4(+) | intracellular | - | - | -
MNXR21402_i | N-acetylmuramoyl-L-alanyl-D-isoglutaminyl-N-(β-D-asparatyl)-L-lysyl-D-alanine-diphosphoundecaprenyl-N-acetylglucosamine + NH4(+) ⇌ N-acetylmuramoyl-L-alanyl-D-isoglutaminyl-N-(β-D-asparaginyl)-L-lysyl-D-alanine-diphosphoundecaprenyl-N-acetylglucosamine + H2O | intracellular | - | - | -
MNXR62355_i | H(+) + a peptidoglycan dimer (tetrapeptide) + Undecaprenyl diphosphate ⇌ 2 N-acetylmuramoyl-L-alanyl-D-isoglutaminyl-N-(β-D-asparaginyl)-L-lysyl-D-alanine-diphosphoundecaprenyl-N-acetylglucosamine | intracellular | 2.4.1.129 | MetaCyc_GHMD_882_MONOMER or MetaCyc_GHMD_1133_MONOMER or MetaCyc_GHMD_1809_MONOMER | -
MNXR21404_i | H(+) + N-acetylmuramoyl-L-alanyl-D-glutamyl-L-lysyl-D-alanine-diphosphoundecaprenyl-N-acetylglucosamine + NH4(+) ⇌ H(+) + N-acetylmuramoyl-L-alanyl-D-isoglutaminyl-L-lysyl-D-alanyl-diphosphoundecaprenyl-N-acetylglucosamine + H2O | intracellular | - | - | -
MNXR21403_i | H(+) + N-acetylmuramoyl-L-alanyl-D-isoglutaminyl-N-(β-D-asparatyl)-L-lysyl-D-alanine-diphosphoundecaprenyl-N-acetylglucosamine + ADP + phosphate ⇌ N-acetylmuramoyl-L-alanyl-D-isoglutaminyl-L-lysyl-D-alanyl-diphosphoundecaprenyl-N-acetylglucosamine + ATP + D-aspartate(1-) | intracellular | 6.3.1.12 | - | -
R07641 | 2 H(+) + carbamoyl phosphate(2-) + 2 ADP + phosphate ⇌ NH4(+) + 2 ATP + bicarbonate | intracellular | 6.3.4.16, 6.3.5.5 | MetaCyc_GHMD_801_MONOMER or MetaCyc_GHMD_800_MONOMER | -
MNXR61460_i | H(+) + NADH(2-) + bicarbonate + propanoyl-CoA ⇌ CoA + H2O + 2-methyl-3-oxopropanoate + NAD(+) | intracellular | 1.2.1.27 | MetaCyc_GHMD_185_MONOMER | -
L-Histidinol:NAD+ oxidoreductase | 3 H(+) + 2 NADH(2-) + L-histidine zwitterion ⇌ L-histidinol(1+) + H2O + 2 NAD(+) | intracellular | 1.1.1.23 | hisD or MetaCyc_GHMD_1334_MONOMER | -
MNXR62331_i | H(+) + NADH(2-) + bicarbonate + propanoyl-CoA ⇌ CoA + H2O + NAD(+) + (S)-methylmalonate semialdehyde | intracellular | 1.2.1.27 | - | -
RXN-14056 | (R)-methylmalonate-semialdehyde ⇌ (S)-methylmalonate semialdehyde | intracellular | - | - | -
MNXR21665_i | H(+) + NADH(2-) + 5-chloro-5-deoxy-D-ribono-γ-lactone ⇌ 5-chloro-5-deoxy-D-ribose + NAD(+) | intracellular | - | MetaCyc_GHMD_1609_MONOMER | -
MNXR21668_i | 5-chloro-5-deoxy-D-ribose + phosphate ⇌ 5-chloro-5-deoxyribose 1-phosphate + H2O | intracellular | 3.1.3.- | - | -
MNXR21667_i | 5'-chloro-5'-deoxyadenosine + phosphate ⇌ 5-chloro-5-deoxyribose 1-phosphate + adenine | intracellular | 2.4.2.1 | MetaCyc_GHMD_198_MONOMER or MetaCyc_GHMD_1457_MONOMER or MetaCyc_GHMD_1495_MONOMER | -
MNXR20082_i | H2O + adenosine ⇌ adenine + aldehydo-D-ribose | intracellular | 3.2.2.7 | - | -
MNXR5507_i | H2O + cytidine ⇌ aldehydo-D-ribose + cytosine | intracellular | 3.2.2.- | - | -
MNXR24255_i | beta-D-ribose ⇌ aldehydo-D-ribose | intracellular | - | - | -
MNXR62118_i | H(+) + ADP + D-ribose 5-phosphate ⇌ aldehydo-D-ribose + ATP | intracellular | 2.7.1.15 | MetaCyc_GHMD_1441_MONOMER | -
MNXR6175_i | H2O + uridine ⇌ uracil + aldehydo-D-ribose | intracellular | 3.2.2.3 | - | -
MNXR24172_i | H2O + guanosine ⇌ aldehydo-D-ribose + guanine | intracellular | 3.2.2.1 | - | -
MNXR63854_i | 7-ammoniomethyl-7-deazaguanine + a guanine34 in tRNA ⇌ a 7-aminomethyl-7-deazaguanosine34 in tRNA + guanine | intracellular | 2.4.2.29 | MetaCyc_GHMD_742_MONOMER | -
MNXR24120_i | 2 H(+) + an epoxyqueuosine34 in tRNA + adenine + L-methionine zwitterion ⇌ a 7-aminomethyl-7-deazaguanosine34 in tRNA + S-adenosyl-L-methionine | intracellular | 2.4.99.17 | MetaCyc_GHMD_739_MONOMER | -
MNXR49917_i | S-adenosyl-L-methionine + a reduced flavodoxin + a [formate C acetyltransferase]-glycine ⇌ a [formate C acetyltransferase]-glycin -2-yl radical + a flavodoxin semiquinone + 5'-deoxyadenosine + L-methionine zwitterion | intracellular | 1.97.1.4 | MetaCyc_GHMD_131_MONOMER or MetaCyc_GHMD_306_MONOMER or MetaCyc_GHMD_315_MONOMER or MetaCyc_GHMD_1054_MONOMER or MetaCyc_GHMD_1233_MONOMER | -
MNXR21575_i | 2 S-adenosyl-L-methionine + adenine2503 in 23S rRNA ⇌ 2-methyladenine2503 in 23S rRNA + S-adenosyl-L-homocysteine + 5'-deoxyadenosine + L-methionine zwitterion | intracellular | 2.1.1.192 | MetaCyc_GHMD_3_MONOMER | -
MNXR24845_i | S-adenosyl-L-homocysteine + N7-methylguanine46 in tRNA ⇌ guanine46 in tRNA + S-adenosyl-L-methionine | intracellular | 2.1.1.33 | MetaCyc_GHMD_370_MONOMER | -
MNXR24116_i | H(+) + S-adenosyl-L-homocysteine + a [protein]-N5-methyl-L-glutamine ⇌ S-adenosyl-L-methionine + a [protein]-L-glutamine | intracellular | - | MetaCyc_GHMD_126_MONOMER | -
MNXR49698_i | S-adenosyl-L-homocysteine + a methylated methyl acceptor ⇌ S-adenosyl-L-methionine + a demethylated methyl acceptor | intracellular | 2.1.1.- | - | -
R02961 | H(+) + DNA-6-Methyl-Amino-Purines + S-adenosyl-L-homocysteine ⇌ DNA-Adenines + S-adenosyl-L-methionine | intracellular | 2.1.1.72 | MetaCyc_GHMD_1714_MONOMER | -
S-adenosyl-L-methionine:chloride adenosyltransferase | 5'-chloro-5'-deoxyadenosine + L-methionine zwitterion ⇌ S-adenosyl-L-methionine + Cl(-) | intracellular | 2.5.1.94 | - | -
MNXR57540_i | H(+) + S-adenosyl-L-homocysteine + N1-methylguanine37 in tRNA ⇌ guanine37 in tRNA + S-adenosyl-L-methionine | intracellular | 2.1.1.228 | MetaCyc_GHMD_899_MONOMER | -
MNXR57400_i | H(+) + 5-methyluracil1939 in 23S rRNA + S-adenosyl-L-homocysteine ⇌ uracil1939 in 23S rRNA + S-adenosyl-L-methionine | intracellular | 2.1.1.190 | MetaCyc_GHMD_46_MONOMER or MetaCyc_GHMD_854_MONOMER | -
MNXR37816_i | H(+) + S-adenosyl-L-methionine + cobalt-precorrin-3 ⇌ S-adenosyl-L-homocysteine + cobalt-precorrin-4 | intracellular | 2.1.1.131 | MetaCyc_GHMD_1475_MONOMER | -
MNXR36762_i | H(+) + 5-methoxy-2-methyl-3-octaprenylhydroquinone + S-adenosyl-L-homocysteine ⇌ S-adenosyl-L-methionine + 6-methoxy-2-octaprenylhydroquinone | intracellular | 2.1.1.201 | - | -
MNXR36761_i | H2O + NADP(+) + 6-methoxy-2-octaprenylhydroquinone ⇌ H(+) + 2-methoxy-6-(all-trans-octaprenyl)phenol + dioxygen + NADPH | intracellular | 1.14.13.- | - | -
superoxide:superoxide oxidoreductase | 2 H(+) + 2 superoxide ⇌ hydrogen peroxide + dioxygen | intracellular | 1.15.1.1 | MetaCyc_GHMD_1703_MONOMER | -
MNXR22215_i | 2 Fe(2+) + 2 dioxygen ⇌ 2 Fe(3+) + 2 superoxide | intracellular | - | - | -
MNXR62621_i | H(+) + Fe(2+) + hydrogen peroxide ⇌ Fe(3+) + H2O + hydroxyl | intracellular | - | - | -
MNXR62372_i | H(+) + 8-oxo-dGTP ⇌ dGTP(3-) + hydroxyl | intracellular | - | - | -
MNXR62371_i | H(+) + 8-oxo-GTP ⇌ GTP + hydroxyl | intracellular | - | - | -
MNXR24366_i | H2O + dGTP(3-) + an oxidized flavodoxin ⇌ a reduced flavodoxin + GTP | intracellular | - | - | -
MNXR24363_i | H2O + dCTP(3-) + an oxidized flavodoxin ⇌ a reduced flavodoxin + CTP(3-) | intracellular | - | - | -
MNXR24364_i | H2O + an oxidized flavodoxin + dUTP(3-) ⇌ UTP (3-) + a reduced flavodoxin | intracellular | - | - | -
MNXR24365_i | H2O + dATP + an oxidized flavodoxin ⇌ ATP + a reduced flavodoxin | intracellular | - | - | -
MNXR24844_i | ATP + a tRNA precursor + 2 CTP(3-) ⇌ 3 diphosphate(3-) + a tRNA containing a 3' CCA end | intracellular | 2.7.7.72 | MetaCyc_GHMD_1112_MONOMER | -
MNXR55232_i | 2-Amino-4-hydroxy-6-hydroxymethyl-7,8-dihydropteridine diphosphate + 4-(β-D-ribofuranosyl)aminobenzene-5'-phosphate ⇌ 2 H(+) + diphosphate(3-) + 7,8-H2pterin-6-yl-methyl-4-(β-D-ribofuranosyl)aminobenzene 5'-phosphate | intracellular | - | MetaCyc_GHMD_106_MONOMER | -
MNXR63196_i | 2 H(+) + diphosphate(3-) + AMP + a [tRNAIle2]-2-lysidine34 ⇌ a [tRNAIle2]-cytidine34 + ATP + L-lysinium(1+) | intracellular | 6.3.4.19 | MetaCyc_GHMD_96_MONOMER | -
MNXR63932_i | H(+) + a 1,2-diacylglycerol-3-phosphate + CTP(3-) ⇌ diphosphate(3-) + a CDP-2,3,4-saturated-diacylglycerol | intracellular | 2.7.7.41 | MetaCyc_GHMD_921_MONOMER | -
MNXR14612_i | diphosphate(3-) + RNA ⇌ RNA + ribonucleoside triphosphate | intracellular | 2.7.7.48, 2.7.7.6 | MetaCyc_GHMD_1010_MONOMER or MetaCyc_GHMD_1617_MONOMER or MetaCyc_GHMD_1655_MONOMER or MetaCyc_GHMD_1656_MONOMER | -
MNXR17217_i | RNA + ribonucleoside diphosphate ⇌ RNA + phosphate | intracellular | 2.7.7.56, 2.7.7.8 | MetaCyc_GHMD_1726_MONOMER or MetaCyc_GHMD_992_MONOMER | -
NTP phosphohydrolase | H2O + ribonucleoside triphosphate ⇌ 2 H(+) + ribonucleoside diphosphate + phosphate | intracellular | 3.6.1.15, 3.6.4.13 | MetaCyc_GHMD_1725_MONOMER | -
MNXR38000_i | ribonucleoside diphosphate + an uncharged tRNA ⇌ a tRNA precursor with a short 3' extension + phosphate | intracellular | 2.7.7.56 | MetaCyc_GHMD_1726_MONOMER | -
MNXR19665_i | a tRNA precursor with a 5' extension and a short 3' extension ⇌ a single-stranded RNA + a tRNA precursor with a short 3' extension | intracellular | 3.1.26.5 | MetaCyc_GHMD_1837_MONOMER | -
MNXR19663_i | RNase III mRNA processing substrate ⇌ RNase III processing product mRNA + 2 a single-stranded RNA | intracellular | 3.1.26.3 | MetaCyc_GHMD_1075_MONOMER | -
MNXR24308_i | a tRNA precursor with a 5' extension ⇌ a single-stranded RNA + an uncharged tRNA | intracellular | 3.1.26.5 | - | -
MNXR38002_i | a tRNA precursor with a short 3' extension ⇌ an uncharged tRNA + a nucleoside monophosphate | intracellular | 3.1.13.5 | MetaCyc_GHMD_831_MONOMER | -
5'-ribonucleotide phosphohydrolase | H2O + a nucleoside monophosphate ⇌ ribonucleoside + phosphate | intracellular | 3.1.3.31, 3.1.3.5 | MetaCyc_GHMD_372_MONOMER | -
MNXR37944_i | a tRNA precursor with a 5' extension and a long 3' trailer ⇌ a tRNA precursor with a 5' extension + a nucleoside monophosphate | intracellular | 3.1.13.1 | MetaCyc_GHMD_159_MONOMER | -
MNXR37999_i | ribonucleoside diphosphate + a tRNA precursor with a 5' extension ⇌ a tRNA precursor with a 5' extension and a short 3' extension + phosphate | intracellular | 2.7.7.56 | MetaCyc_GHMD_1726_MONOMER | -
MNXR37998_i | a tRNA precursor with a 5' extension and a long 3' trailer ⇌ a tRNA precursor with a 5' extension and a short 3' extension + a nucleoside monophosphate | intracellular | 3.1.13.1 | MetaCyc_GHMD_159_MONOMER | -
MNXR38001_i | a tRNA precursor with a 5' extension and a short 3' extension ⇌ a tRNA precursor with a 5' extension + a nucleoside monophosphate | intracellular | 3.1.13.5 | MetaCyc_GHMD_831_MONOMER | -
MNXR38004_i | a nucleoside monophosphate ⇌ mutated tRNA | intracellular | 3.1.13.1 | MetaCyc_GHMD_159_MONOMER | -
MNXR36848_i | a nucleoside monophosphate ⇌ RNase II degradation substrate mRNA | intracellular | 3.1.13.1 | MetaCyc_GHMD_159_MONOMER | -
MNXR36846_i | DNA ⇌ DNA + a nucleoside monophosphate | intracellular | 3.1.11.2 | MetaCyc_GHMD_104_MONOMER | -
MNXR61655_i | H2O + a RNA-DNA hybrid ⇌ DNA + a nucleoside monophosphate | intracellular | 3.1.26.4 | MetaCyc_GHMD_1364_MONOMER or MetaCyc_GHMD_910_MONOMER | -
MNXR61637_i | H2O + single-stranded DNA ⇌ a single-stranded oligodeoxyribonucleotide + a nucleoside monophosphate | intracellular | 3.1.11.6 | MetaCyc_GHMD_833_MONOMER or MetaCyc_GHMD_834_MONOMER | -
MNXR61640_i | a nucleoside monophosphate + polynucleotide ⇌ a tRNA precursor | intracellular | 3.1.13.5 | MetaCyc_GHMD_831_MONOMER | -
Deoxynucleoside triphosphate:DNA deoxynucleotidyltransferase | 2'-deoxyribonucleoside triphosphate + DNA ⇌ diphosphate(3-) + DNA | intracellular | 2.7.7.31, 2.7.7.49, 2.7.7.7 | MetaCyc_GHMD_711_MONOMER or MetaCyc_GHMD_1006_MONOMER or MetaCyc_GHMD_1365_MONOMER or MetaCyc_GHMD_5_MONOMER or MetaCyc_GHMD_893_MONOMER or MetaCyc_GHMD_1178_MONOMER or MetaCyc_GHMD_1480_MONOMER or MetaCyc_GHMD_1767_MONOMER or MetaCyc_GHMD_1833_MONOMER | -
MNXR61938_i | DNA + NAD(+) + (deoxynucleotides)(m) ⇌ AMP + beta-nicotinamide D-ribonucleotide + (deoxynucleotides)(m) | intracellular | 6.5.1.2 | MetaCyc_GHMD_1373_MONOMER | -
MNXR63935_i | Dimethylallyl diphosphate + polynucleotide ⇌ diphosphate(3-) + a tRNA containing N6-dimethylallyladenosine | intracellular | 2.5.1.75 | MetaCyc_GHMD_978_MONOMER | -
MNXR20784_i | H(+) + canavaninosuccinate + diphosphate(3-) + AMP ⇌ O-ureidohomoserine + ATP + L-aspartate(1-) | intracellular | 6.3.4.5 | MetaCyc_GHMD_1820_MONOMER | -
MNXR36924_i | an L-amino acid + L-aspartate(1-) ⇌ a dipetide with aspartate at N-terminal + H2O | intracellular | 3.4.13.21 | MetaCyc_GHMD_719_MONOMER or MetaCyc_GHMD_721_MONOMER or MetaCyc_GHMD_1182_MONOMER | -
MNXR20684_i | H(+) + 2 H2O + hydrogen peroxide + quinolinate(2-) + phosphate ⇌ dioxygen + L-aspartate(1-) + glycerone phosphate | intracellular | - | MetaCyc_GHMD_1422_MONOMER | -
Phosphoenolpyruvate:glycerone phosphotransferase | pyruvate + glycerone phosphate ⇌ glycerone + phosphoenolpyruvate | intracellular | 2.7.1.121 | MetaCyc_GHMD_408_MONOMER | -
MNXR61613_i | pyruvate + 3'-phospho-L-histidine ⇌ a [protein]-L-histidine + phosphoenolpyruvate | intracellular | 2.7.3.9 | MetaCyc_GHMD_795_MONOMER | -
MNXR62005_i | 3'-phospho-L-histidine + alpha-lactose ⇌ lactose 6-phosphate + a [protein]-L-histidine | intracellular | 2.7.1.69 | MetaCyc_GHMD_421_MONOMER or MetaCyc_GHMD_1149_MONOMER | -
MNXR61950_i | H2O + a [protein]-L-histidine + D-fructofuranose 1-phosphate(2-) ⇌ keto-D-fructose + 3'-phospho-L-histidine | intracellular | 2.7.1.69 | MetaCyc_GHMD_421_MONOMER or MetaCyc_GHMD_1149_MONOMER | -
MNXR61610_i | sucrose + 3'-phospho-L-histidine ⇌ a [protein]-L-histidine + sugar phosphate | intracellular | 2.7.1.69 | MetaCyc_GHMD_421_MONOMER or MetaCyc_GHMD_1149_MONOMER | -
MNXR19579_i | H(+) + a protein N-phospho-L-histidine + ADP ⇌ ATP + a [protein]-L-histidine | intracellular | 2.7.13.3 | MetaCyc_GHMD_1051_MONOMER or MetaCyc_GHMD_1787_MONOMER | -
MNXR6776_i | oxaloacetate + phosphate ⇌ bicarbonate + phosphoenolpyruvate | intracellular | 4.1.1.31 | MetaCyc_GHMD_1395_MONOMER | -
MNXR63900_i | L-glutamine residue + sn-glycerol 3-phosphate(2-) ⇌ an ubiquinol + glycerone phosphate | intracellular | 1.1.5.3 | - | -
MNXR63948_i | (S)-dihydroorotate + L-glutamine residue ⇌ an ubiquinol + orotate | intracellular | 1.3.5.2, 1.3.99.11 | MetaCyc_GHMD_1014_MONOMER | -
MNXR62271_i | ethanol + L-glutamine residue ⇌ an ubiquinol + acetaldehyde | intracellular | 1.1.5.5 | MetaCyc_GHMD_681_MONOMER or MetaCyc_GHMD_1309_MONOMER | -
acetyl-CoA:acetoin O-acetyltransferase | H(+) + NADH(2-) + acetyl-CoA(4-) + acetaldehyde ⇌ CoA + acetoin + NAD(+) | intracellular | 2.3.1.190 | - | -
MNXR26379_i | 2 H(+) + NADH(2-) + urate ⇌ 9H-xanthine + H2O + NAD(+) | intracellular | 1.17.1.4 | - | -
MNXR22918_i | H(+) + NADH(2-) + an [apo BCAA dehydrogenase E2 protein] N6-lipoyl-L-lysine ⇌ an [apo BCAA dehydrogenase E2 protein] N6-dihydrolipoyl-L-lysine + NAD(+) | intracellular | 1.8.1.4 | - | -
MNXR19382_i | isobutyryl-CoA + an [apo BCAA dehydrogenase E2 protein] N6-dihydrolipoyl-L-lysine ⇌ an [apo BCAA dehydrogenase E2 protein] N6-S-[2-methylpropanoyl]dihydrolipoyl-L-lysine + CoA | intracellular | 2.3.1.168 | - | -
MNXR61463_i | H(+) + 3-methyl-2-oxobutanoate + an [apo BCAA dehydrogenase E2 protein] N6-lipoyl-L-lysine ⇌ an [apo BCAA dehydrogenase E2 protein] N6-S-[2-methylpropanoyl]dihydrolipoyl-L-lysine + CO(2) | intracellular | 1.2.4.4 | - | -
3-methyl-2-oxobutanoate:NAD+ oxidoreductase (CoA-mehtylpropanoylating) | CoA + 3-methyl-2-oxobutanoate + NAD(+) ⇌ NADH(2-) + CO(2) + isobutyryl-CoA | intracellular | 1.2.1.25 | - | -
MNXR21054_i | H(+) + CO(2) + deamino α-keto demethylphosphinothricin ⇌ phosphinomethylisomalate | intracellular | - | - | -
MNXR21053_i | phosphinomethylmalate ⇌ phosphinomethylisomalate | intracellular | - | MetaCyc_GHMD_874_MONOMER | -
R03758 | 2 H(+) + L-2-amino-3-oxobutanoate ⇌ ammonioacetone + CO(2) | intracellular | 1.1.1.103 | - | -
MNXR20554_i | (S)-3-methyl-2-oxovalerate + an [apo BCAA dehydrogenase E2 protein] N6-lipoyl-L-lysine ⇌ [lipoamide acyltransferase] N6-S-[2-methylbutanoyl]dihydrolipoyl-L-lysine + CO(2) | intracellular | 1.2.4.4 | - | -
MNXR37192_i | 2-methylbutanoyl-CoA + an [apo BCAA dehydrogenase E2 protein] N6-dihydrolipoyl-L-lysine ⇌ [lipoamide acyltransferase] N6-S-[2-methylbutanoyl]dihydrolipoyl-L-lysine + CoA | intracellular | 2.3.1.168 | - | -
(S)-3-methyl-2-oxopentanoate:NAD+ 2-oxidoreductase (CoA-methylbutanoylating) | CoA + (S)-3-methyl-2-oxovalerate + NAD(+) ⇌ NADH(2-) + CO(2) + 2-methylbutanoyl-CoA | intracellular | 1.2.1.-, 1.2.1.25 | - | -
MNXR36760_i | an oxidized electron-transfer flavoprotein + 2-methylbutanoyl-CoA ⇌ a reduced electron-transfer flavoprotein + 2-methylbut-2-enoyl-CoA | intracellular | 1.3.8.5 | - | -
MNXR20413_i | an oxidized electron-transfer flavoprotein + glutaryl-CoA(5-) ⇌ a reduced electron-transfer flavoprotein + trans-glutaconyl-CoA | intracellular | 1.3.8.- | - | -